Pathway: Nicotinate and nicotinamide metabolism - Elizabethkingia anophelis JM-87
KEGG pathway een00760
Organism: Elizabethkingia anophelis JM-87 (Prokaryotes > Bacteria > Bacteroidota > Elizabethkingia)
Derived from the reference map by orthology, which does not show that the pathway is active here.
Class: Metabolism > Metabolism of cofactors and vitamins

## NAD biosynthesis, aspartate => quinolinate => NAD (module M00115, complete in this genome)
1) L-Aspartate => Iminoaspartate. L-Aspartate + Oxygen <=> Iminoaspartate + Hydrogen peroxide (R00481, EC 1.4.3.16). Catalysed by L-aspartate oxidase: BBD30_07925.
2) Iminoaspartate => Quinolinate. Quinolinate + 2 H2O + Orthophosphate <=> Iminoaspartate + Glycerone phosphate (R04292, EC 2.5.1.72). Catalysed by quinolinate synthase: BBD30_04775.
3) Quinolinate => Nicotinate D-ribonucleotide. Nicotinate D-ribonucleotide + Diphosphate + CO2 <=> Quinolinate + 5-Phospho-alpha-D-ribose 1-diphosphate (R03348, EC 2.4.2.19). Catalysed by nicotinate-nucleotide pyrophosphorylase (carboxylating): BBD30_07915.
4) Nicotinate D-ribonucleotide <=> Deamino-NAD+. ATP + Nicotinate D-ribonucleotide <=> Diphosphate + Deamino-NAD+ (R03005, EC 2.7.7.18). Catalysed by nicotinate-nucleotide adenylyltransferase: BBD30_08550.
5) Deamino-NAD+ => NAD+. ATP + Deamino-NAD+ + Ammonia <=> AMP + Diphosphate + NAD+ (R00189, EC 6.3.1.5). Catalysed by NAD+ synthase: BBD30_00370.

## Further reactions
  Succinate semialdehyde => Succinate. Succinate semialdehyde + NAD+ + H2O <=> Succinate + NADH + H+ (R00713, EC 1.2.1.16). Catalysed by succinate-semialdehyde dehydrogenase / glutarate-semialdehyde dehydrogenase: BBD30_05015.
  Succinate semialdehyde => Succinate. Succinate semialdehyde + NADP+ + H2O <=> Succinate + NADPH + H+ (R00714, EC 1.2.1.16, 1.2.1.79). Catalysed by succinate-semialdehyde dehydrogenase / glutarate-semialdehyde dehydrogenase: BBD30_05015.
  Nicotinate D-ribonucleotide <=> Nicotinate. Nicotinate D-ribonucleotide + Diphosphate + ADP + Orthophosphate <=> Nicotinate + 5-Phospho-alpha-D-ribose 1-diphosphate + ATP + H2O + H+ (R01724, EC 6.3.4.21). Catalysed by nicotinate phosphoribosyltransferase: BBD30_08260.
  Nicotinate D-ribonucleotide => Nicotinate D-ribonucleoside. Nicotinate D-ribonucleotide + H2O <=> Nicotinate D-ribonucleoside + Orthophosphate (R03346, EC 3.1.3.5). Catalysed by 5'-nucleotidase: BBD30_03840; 5'/3'-nucleotidase: BBD30_06620.
  Nicotinate D-ribonucleoside <=> Nicotinate. Nicotinate D-ribonucleoside + Orthophosphate <=> Nicotinate + alpha-D-Ribose 1-phosphate + H+ (R02295, EC 2.4.2.1). Catalysed by purine-nucleoside phosphorylase: BBD30_03855.
  Nicotinamide => Nicotinate. Nicotinamide + H2O <=> Nicotinate + Ammonia (R01268, EC 3.5.1.19). Catalysed by nicotinamidase/pyrazinamidase: BBD30_16765.
  Nicotinamide D-ribonucleotide <=> NAD+. ATP + Nicotinamide D-ribonucleotide <=> Diphosphate + NAD+ (R00137, EC 2.7.7.18). Catalysed by nicotinate-nucleotide adenylyltransferase: BBD30_08550.
  NAD+ => NADP+. ATP + NAD+ <=> ADP + NADP+ (R00104, EC 2.7.1.23). Catalysed by NAD+ kinase: BBD30_07185.
  NAD+ => Nicotinamide. NAD+ + Histone N6-acetyl-L-lysine + H2O <=> Nicotinamide + Histone-L-lysine + O-Acetyl-ADP-ribose + H+ (R10633, EC 2.3.1.286). Catalysed by NAD-dependent protein deacetylase/lipoamidase: BBD30_14595.
  NAD+ => Nicotinamide. NAD+ + Protein N6-acetyl-L-lysine + H2O <=> Nicotinamide + Protein lysine + O-Acetyl-ADP-ribose + H+ (R10634, EC 2.3.1.286). Catalysed by NAD-dependent protein deacetylase/lipoamidase: BBD30_14595.
  Nicotinamide D-ribonucleotide => Nicotinamide-beta-riboside. Nicotinamide D-ribonucleotide + H2O <=> Nicotinamide-beta-riboside + Orthophosphate (R02323, EC 3.1.3.5). Catalysed by 5'-nucleotidase: BBD30_03840; 5'/3'-nucleotidase: BBD30_06620.
  Nicotinamide-beta-riboside <=> Nicotinamide. Nicotinamide-beta-riboside + Orthophosphate <=> Nicotinamide + alpha-D-Ribose 1-phosphate (R02294, EC 2.4.2.1). Catalysed by purine-nucleoside phosphorylase: BBD30_03855.

## Modules complete in this genome
  NAD biosynthesis, aspartate => quinolinate => NAD (M00115)
